SR_RA (itsamit/BovineGut): Reactions with no subsystem (part 4 of 5)
Organism: an organism or community that the file does not name
739 reactions and 446 genes.

- 7-methyl-3-hydroxy-octanoyl-ACP => 7-methyl-trans-oct-2-enoyl-ACP + H2O in the c0ra. 7-methyl-3-hydroxy-octanoyl-ACP hydro-lyase (EC 4.2.1.0), encoded by unknown gene.
- NADPH + H+ + 7-methyl-trans-oct-2-enoyl-ACP => NADP + 7-methyl-octanoyl-ACP in the c0ra. 7-methyl-trans-oct-2-enoyl-ACP:NADP+ oxidoreductase (A-specific) (EC 1.3.1.0), encoded by unknown gene.
- Malonyl-acyl-carrierprotein- + 7-methyl-octanoyl-ACP => 9-methyl-3-oxo-decanoyl-ACP + CO2 + ACP in the c0ra. 7-methyl-octanoyl-ACP:malonyl-[acyl-carrier-protein] C-acyltransferase (decarboxylating) (EC 2.3.1.0), encoded by (fig|6666666.1104744.peg.2093 or fig|6666666.1104744.peg.3400) and (fig|6666666.1104744.peg.3394).
- 9-methyl-3-oxo-decanoyl-ACP + H+ + NADPH => 9-methyl-3-hydroxy-decanoyl-ACP + NADP in the c0ra. 9-methyl-3-oxo-decanoyl-ACP:NADP+ oxidoreductase (EC 1.1.1.0), encoded by unknown gene.
- 9-methyl-3-hydroxy-decanoyl-ACP => H2O + 9-methyl-trans-dec-2-enoyl-ACP in the c0ra. 9-methyl-3-hydroxy-decanoyl-ACP hydro-lyase (EC 4.2.1.0), encoded by unknown gene.
- 9-methyl-trans-dec-2-enoyl-ACP + NADH + H+ => 9-methyl-decanoyl-ACP + NAD in the c0ra. 9-methyl-trans-dec-2-enoyl-ACP:NAD+ oxidoreductase (A-specific) (EC 1.3.1.0), encoded by unknown gene.
- 9-methyl-decanoyl-ACP + Malonyl-acyl-carrierprotein- => 11-methyl-3-oxo-dodecanoyl-ACP + CO2 + ACP in the c0ra. 9-methyl-decanoyl-ACP:malonyl-[acyl-carrier-protein] C-acyltransferase (decarboxylating) (EC 2.3.1.0), encoded by (fig|6666666.1104744.peg.2093 or fig|6666666.1104744.peg.3400) and (fig|6666666.1104744.peg.3394).
- NADPH + 11-methyl-3-oxo-dodecanoyl-ACP + H+ => 11-methyl-3-hydroxy-dodecanoyl-ACP + NADP in the c0ra. 11-methyl-3-oxo-dodecanoyl-ACP:NADP+ oxidoreductase (EC 1.1.1.0), encoded by unknown gene.
- 11-methyl-3-hydroxy-dodecanoyl-ACP => H2O + 11-methyl-trans-dodec-2-enoyl-ACP in the c0ra. 11-methyl-3-hydroxy-dodecanoyl-ACP hydro-lyase (EC 4.2.1.0), encoded by unknown gene.
- 11-methyl-trans-dodec-2-enoyl-ACP + H+ + NADH => NAD + 11-methyl-dodecanoyl-ACP in the c0ra. 11-methyl-trans-dodec-2-enoyl-ACP:NAD+ oxidoreductase (A-specific) (EC 1.3.1.0), encoded by unknown gene.
- 11-methyl-dodecanoyl-ACP + Malonyl-acyl-carrierprotein- => 13-methyl-3-oxo-tetra-decanoyl-ACP + CO2 + ACP in the c0ra. 11-methyl-dodecanoyl-ACP:malonyl-[acyl-carrier-protein] C-acyltransferase (decarboxylating) (EC 2.3.1.0), encoded by (fig|6666666.1104744.peg.3394) and (fig|6666666.1104744.peg.2093 or fig|6666666.1104744.peg.3400).
- NADPH + 13-methyl-3-oxo-tetra-decanoyl-ACP + H+ => 13-methyl-3-hydroxy-tetra-decanoyl-ACP + NADP in the c0ra. 13-methyl-3-oxo-tetra-decanoyl-ACP:NADP+ oxidoreductase (EC 1.1.1.0), encoded by unknown gene.
- 13-methyl-3-hydroxy-tetra-decanoyl-ACP => H2O + 13-methyl-trans-tetra-dec-2-enoyl-ACP in the c0ra. 13-methyl-3-hydroxy-tetra-decanoyl-ACP hydro-lyase (EC 4.2.1.0), encoded by unknown gene.
- 13-methyl-trans-tetra-dec-2-enoyl-ACP + NADH + H+ => 13-methyl-tetra-decanoyl-ACP + NAD in the c0ra. 13-methyl-trans-tetra-dec-2-enoyl-ACP:NAD+ oxidoreductase (A-specific) (EC 1.3.1.0), encoded by unknown gene.
- 13-methyl-tetra-decanoyl-ACP + Malonyl-acyl-carrierprotein- => 15-methyl-3-oxo-hexa-decanoyl-ACP + CO2 + ACP in the c0ra. 13-methyl-tetra-decanoyl-ACP:malonyl-[acyl-carrier-protein] C-acyltransferase (decarboxylating) (EC 2.3.1.0), encoded by (fig|6666666.1104744.peg.3394) and (fig|6666666.1104744.peg.3400 or fig|6666666.1104744.peg.2093).
- H+ + 15-methyl-3-oxo-hexa-decanoyl-ACP + NADPH => 15-methyl-3-hydroxy-hexa-decanoyl-ACP + NADP in the c0ra. 15-methyl-3-oxo-hexa-decanoyl-ACP:NADP+ oxidoreductase (EC 1.1.1.0), encoded by unknown gene.
- 15-methyl-3-hydroxy-hexa-decanoyl-ACP => 15-methyl-trans-hexa-dec-2-enoyl-ACP + H2O in the c0ra. 15-methyl-3-hydroxy-hexa-decanoyl-ACP hydro-lyase (EC 4.2.1.0), encoded by unknown gene.
- 15-methyl-trans-hexa-dec-2-enoyl-ACP + H+ + NADPH => 15-methyl-hexa-decanoyl-ACP + NADP in the c0ra. 15-methyl-trans-hexa-dec-2-enoyl-ACP:NADP+ oxidoreductase (A-specific) (EC 1.3.1.0), encoded by unknown gene.
- 4-methyl-3-oxo-hexanoyl-ACP + H+ + NADPH => 4-methyl-3-hydroxy-hexanoyl-ACP + NADP in the c0ra. 4-methyl-3-oxo-hexanoyl-ACP:NADP+ oxidoreductase (EC 1.1.1.0), encoded by unknown gene.
- 4-methyl-3-hydroxy-hexanoyl-ACP => 4-methyl-trans-hex-2-enoyl-ACP + H2O in the c0ra. 4-methyl-3-hydroxy-hexanoyl-ACP hydro-lyase (EC 4.2.1.0), encoded by unknown gene.
- 4-methyl-trans-hex-2-enoyl-ACP + H+ + NADPH => 4-methyl-hexanoyl-ACP + NADP in the c0ra. 4-methyl-trans-hex-2-enoyl-ACP:NADP+ oxidoreductase (A-specific) (EC 1.3.1.0), encoded by unknown gene.
- 4-methyl-hexanoyl-ACP + Malonyl-acyl-carrierprotein- => 6-methyl-3-oxo-octanoyl-ACP + CO2 + ACP in the c0ra. 4-methyl-hexanoyl-ACP:malonyl-[acyl-carrier-protein] C-acyltransferase (decarboxylating) (EC 2.3.1.0), encoded by (fig|6666666.1104744.peg.3394) and (fig|6666666.1104744.peg.3400 or fig|6666666.1104744.peg.2093).
- H+ + 6-methyl-3-oxo-octanoyl-ACP + NADPH => 6-methyl-3-hydroxy-octanoyl-ACP + NADP in the c0ra. 6-methyl-3-oxo-octanoyl-ACP:NADP+ oxidoreductase (EC 1.1.1.0), encoded by unknown gene.
- 6-methyl-3-hydroxy-octanoyl-ACP => 6-methyl-trans-oct-2-enoyl-ACP + H2O in the c0ra. 6-methyl-3-hydroxy-octanoyl-ACP hydro-lyase (EC 4.2.1.0), encoded by unknown gene.
- 6-methyl-trans-oct-2-enoyl-ACP + NADH + H+ => NAD + 6-methyl-octanoyl-ACP in the c0ra. 6-methyl-trans-oct-2-enoyl-ACP:NAD+ oxidoreductase (A-specific) (EC 1.3.1.0), encoded by unknown gene.
- 6-methyl-octanoyl-ACP + Malonyl-acyl-carrierprotein- => 8-methyl-3-oxo-decanoyl-ACP + CO2 + ACP in the c0ra. 6-methyl-octanoyl-ACP:malonyl-[acyl-carrier-protein] C-acyltransferase (decarboxylating) (EC 2.3.1.0), encoded by (fig|6666666.1104744.peg.3394) and (fig|6666666.1104744.peg.2093 or fig|6666666.1104744.peg.3400).
- NADPH + 8-methyl-3-oxo-decanoyl-ACP + H+ => 8-methyl-3-hydroxy-decanoyl-ACP + NADP in the c0ra. 8-methyl-3-oxo-decanoyl-ACP:NADP+ oxidoreductase (EC 1.1.1.0), encoded by unknown gene.
- 8-methyl-3-hydroxy-decanoyl-ACP => 8-methyl-trans-dec-2-enoyl-ACP + H2O in the c0ra. 8-methyl-3-hydroxy-decanoyl-ACP hydro-lyase (EC 4.2.1.0), encoded by unknown gene.
- H+ + 8-methyl-trans-dec-2-enoyl-ACP + NADH => NAD + 8-methyl-decanoyl-ACP in the c0ra. 8-methyl-trans-dec-2-enoyl-ACP:NAD+ oxidoreductase (A-specific) (EC 1.3.1.0), encoded by unknown gene.
- 8-methyl-decanoyl-ACP + Malonyl-acyl-carrierprotein- => 10-methyl-3-oxo-dodecanoyl-ACP + CO2 + ACP in the c0ra. 8-methyl-decanoyl-ACP:malonyl-[acyl-carrier-protein] C-acyltransferase (decarboxylating) (EC 2.3.1.0), encoded by (fig|6666666.1104744.peg.2093 or fig|6666666.1104744.peg.3400) and (fig|6666666.1104744.peg.3394).
- 10-methyl-3-oxo-dodecanoyl-ACP + NADPH + H+ => NADP + 10-methyl-3-hydroxy-dodecanoyl-ACP in the c0ra. 10-methyl-3-oxo-dodecanoyl-ACP:NADP+ oxidoreductase (EC 1.1.1.0), encoded by unknown gene.
- 10-methyl-3-hydroxy-dodecanoyl-ACP => 10-methyl-trans-dodec-2-enoyl-ACP + H2O in the c0ra. 10-methyl-3-hydroxy-dodecanoyl-ACP hydro-lyase (EC 4.2.1.0), encoded by unknown gene.
- 10-methyl-trans-dodec-2-enoyl-ACP + NADPH + H+ => 10-methyl-dodecanoyl-ACP + NADP in the c0ra. 10-methyl-trans-dodec-2-enoyl-ACP:NADP+ oxidoreductase (A-specific) (EC 1.3.1.0), encoded by unknown gene.
- 10-methyl-dodecanoyl-ACP + Malonyl-acyl-carrierprotein- => 12-methyl-3-oxo-tetra-decanoyl-ACP + CO2 + ACP in the c0ra. 10-methyl-dodecanoyl-ACP:malonyl-[acyl-carrier-protein] C-acyltransferase (decarboxylating) (EC 2.3.1.0), encoded by (fig|6666666.1104744.peg.3394) and (fig|6666666.1104744.peg.2093 or fig|6666666.1104744.peg.3400).
- 12-methyl-3-oxo-tetra-decanoyl-ACP + NADPH + H+ => NADP + 12-methyl-3-hydroxy-tetra-decanoyl-ACP in the c0ra. 12-methyl-3-oxo-tetra-decanoyl-ACP:NADP+ oxidoreductase (EC 1.1.1.0), encoded by unknown gene.
- 12-methyl-3-hydroxy-tetra-decanoyl-ACP => 12-methyl-trans-tetra-dec-2-enoyl-ACP + H2O in the c0ra. 12-methyl-3-hydroxy-tetra-decanoyl-ACP hydro-lyase (EC 4.2.1.0), encoded by unknown gene.
- H+ + NADH + 12-methyl-trans-tetra-dec-2-enoyl-ACP => NAD + 12-methyl-tetra-decanoyl-ACP in the c0ra. 12-methyl-trans-tetra-dec-2-enoyl-ACP:NAD+ oxidoreductase (A-specific) (EC 1.3.1.0), encoded by unknown gene.
- Malonyl-acyl-carrierprotein- + 12-methyl-tetra-decanoyl-ACP => 14-methyl-3-oxo-hexa-decanoyl-ACP + CO2 + ACP in the c0ra. 12-methyl-tetra-decanoyl-ACP:malonyl-[acyl-carrier-protein] C-acyltransferase (decarboxylating) (EC 2.3.1.0), encoded by (fig|6666666.1104744.peg.2093 or fig|6666666.1104744.peg.3400) and (fig|6666666.1104744.peg.3394).
- H+ + 14-methyl-3-oxo-hexa-decanoyl-ACP + NADPH => 14-methyl-3-hydroxy-hexa-decanoyl-ACP + NADP in the c0ra. 14-methyl-3-oxo-hexa-decanoyl-ACP:NADP+ oxidoreductase (EC 1.1.1.0), encoded by unknown gene.
- 14-methyl-3-hydroxy-hexa-decanoyl-ACP => H2O + 14-methyl-trans-hexa-dec-2-enoyl-ACP in the c0ra. 14-methyl-3-hydroxy-hexa-decanoyl-ACP hydro-lyase (EC 4.2.1.0), encoded by unknown gene.
- 14-methyl-trans-hexa-dec-2-enoyl-ACP + H+ + NADPH => 14-methyl-hexa-decanoyl-ACP + NADP in the c0ra. 14-methyl-trans-hexa-dec-2-enoyl-ACP:NADP+ oxidoreductase (A-specific) (EC 1.3.1.0), encoded by unknown gene.
- Citrate <=> Isocitrate in the c0ra. citrate hydroxymutase (EC 4.2.1.3), encoded by unknown genes and (fig|6666666.1104744.peg.3364) and unknown gene.
- => DNA replication in the c0ra. DNA replication, encoded by (fig|6666666.1104744.peg.3) and (fig|6666666.1104744.peg.3029) and unknown gene and (fig|6666666.1104744.peg.1965 or fig|6666666.1104744.peg.1223) and unknown genes and (fig|6666666.1104744.peg.9) and (fig|6666666.1104744.peg.1733 or fig|6666666.1104744.peg.1048) and (fig|6666666.1104744.peg.12) and (fig|6666666.1104744.peg.3030) and (fig|6666666.1104744.peg.3317 or fig|6666666.1104744.peg.3550) and (fig|6666666.1104744.peg.3328) and unknown gene and (fig|6666666.1104744.peg.1387) and unknown gene and (fig|6666666.1104744.peg.290) and (fig|6666666.1104744.peg.1321 or fig|6666666.1104744.peg.1788) and unknown gene and (fig|6666666.1104744.peg.2436 or fig|6666666.1104744.peg.2694 or fig|6666666.1104744.peg.4233) and (fig|6666666.1104744.peg.1) and (fig|6666666.1104744.peg.3340) and (fig|6666666.1104744.peg.3963 or fig|6666666.1104744.peg.2671) and unknown gene.
- Guanidinoethyl methyl phosphate + ATP <=> N'-Phosphoguanidinoethyl methyl phosphate + ADP + H+ in the c0ra. ATP:guanidinoethyyl-methyl-phosphate phosphotransferase (EC 2.7.3.7), encoded by fig|6666666.1104744.peg.4203 or fig|6666666.1104744.peg.2467.
- 1-Acyl-sn-glycero-3-phosphoethanolamine hexadec-9-enoyl + H2O <=> Glycerophosphoethanolamine + hexadecenoate + H+ in the c0ra. Lysophospholipase L1 (2-acylglycerophosphoethanolamine, n-C16:1) (periplasm) (EC 3.1.1.5), encoded by fig|6666666.1104744.peg.3164.
- 2-Acyl-sn-glycero-3-phosphoethanolamine dodecanoyl + H2O <=> H+ + Glycerophosphoethanolamine + ddca in the c0ra. Lysophospholipase L2 (2-acylglycerophosphoethanolamine, n-C12:0) (EC 3.1.1.5), encoded by fig|6666666.1104744.peg.3164.
- L-2-Lysophosphatidylethanolamine + H2O <=> H+ + Glycerophosphoethanolamine + octadecenoate in the c0ra. Lysophospholipase L1 (2-acylglycerophosphoethanolamine, n-C18:1) (periplasm) (EC 3.1.1.5), encoded by fig|6666666.1104744.peg.3164.
- 2-Acyl-sn-glycero-3-phosphoethanolamine (n-C16:0) + H2O <=> Palmitate + H+ + Glycerophosphoethanolamine in the c0ra. Lysophospholipase L2 (2-acylglycerophosphoethanolamine, n-C16:0) (EC 3.1.1.5), encoded by fig|6666666.1104744.peg.3164.
- 1-hexadecanoyl-sn-glycerol 3-phosphate + H2O <=> 2 H+ + Glycerol-3-phosphate + Palmitate in the c0ra. Lysophospholipase L1 (2-acylglycerophosphotidate, n-C16:0) (periplasm) (EC 3.1.1.5), encoded by fig|6666666.1104744.peg.3164.
- 2-dodecanoyl-sn-glycerol 3-phosphate + H2O <=> ddca + 2 H+ + Glycerol-3-phosphate in the c0ra. Lysophospholipase L2 (2-acylglycerophosphotidate, n-C12:0) (EC 3.1.1.5), encoded by fig|6666666.1104744.peg.3164.
- 1-dodecanoyl-sn-glycerol 3-phosphate + H2O <=> H+ + Glycerol-3-phosphate + ddca in the c0ra. Lysophospholipase L1 (2-acylglycerophosphotidate, n-C12:0) (periplasm) (EC 3.1.1.5), encoded by fig|6666666.1104744.peg.3164.
- 2-octadec-11-enoyl-sn-glycerol 3-phosphate + H2O <=> octadecenoate + 2 H+ + Glycerol-3-phosphate in the c0ra. Lysophospholipase L2 (2-acylglycerophosphotidate, n-C18:1) (EC 3.1.1.5), encoded by fig|6666666.1104744.peg.3164.
- 1-octadec-11-enoyl-sn-glycerol 3-phosphate + H2O <=> 2 H+ + Glycerol-3-phosphate + octadecenoate in the c0ra. Lysophospholipase L1 (2-acylglycerophosphotidate, n-C18:1) (periplasm) (EC 3.1.1.5), encoded by fig|6666666.1104744.peg.3164.
- CDP-1,2-dihexadecanoylglycerol + Glycerol-3-phosphate <=> Phosphatidylglycerophosphate dihexadecanoyl + CMP in the c0ra. Phosphatidylglycerol synthase (n-C16:0) (EC 2.7.8.5), encoded by fig|6666666.1104744.peg.2383.
- CDP-1,2-dioctadec-11-enoylglycerol + Glycerol-3-phosphate <=> Phosphatidylglycerophosphate dioctadec-11-enoyl + CMP in the c0ra. Phosphatidylglycerol synthase (n-C18:1) (EC 2.7.8.5), encoded by fig|6666666.1104744.peg.2383.
- 2-octadecanoyl-sn-glycerol 3-phosphate + H2O <=> ocdca + 2 H+ + Glycerol-3-phosphate in the c0ra. Lysophospholipase L2 (2-acylglycerophosphotidate, n-C18:0) (EC 3.1.1.5), encoded by fig|6666666.1104744.peg.3164.
- Q + Glycerol-3-phosphate <=> QH2 + Glycerone-phosphate in the c0ra. sn-glycerol 3-phosphate:ubiquinone oxidoreductase (EC 1.1.5.3), encoded by fig|6666666.1104744.peg.4062.
- Chinone + Glycerol-3-phosphate <=> Quinol + Glycerone-phosphate in the c0ra. sn-glycerol 3-phosphate:quinone oxidoreductase (EC 1.1.5.3), encoded by fig|6666666.1104744.peg.4062.
- H2O + Glycerone-phosphate => Glycerone + Phosphate in the c0ra. Glycerone phosphate phosphohydrolase (alkaline optimum) (EC 3.1.3.1, 3.1.3.2), encoded by fig|6666666.1104744.peg.968.
- H2O + 1-octadecanoyl-sn-glycerol 3-phosphate <=> H+ + Glycerol-3-phosphate + ocdca in the c0ra. Lysophospholipase L1 (2-acylglycerophosphotidate, n-C18:0) (periplasm) (EC 3.1.1.5), encoded by fig|6666666.1104744.peg.3164.
- 2-hexadec-9-enoyl-sn-glycerol 3-phosphate + H2O <=> 2 H+ + Glycerol-3-phosphate + hexadecenoate in the c0ra. Lysophospholipase L2 (2-acylglycerophosphotidate, n-C16:1) (EC 3.1.1.5), encoded by fig|6666666.1104744.peg.3164.
- 2-hexadecanoyl-sn-glycerol 3-phosphate + H2O <=> 2 H+ + Glycerol-3-phosphate + Palmitate in the c0ra. Lysophospholipase L2 (2-acylglycerophosphotidate, n-C16:0) (EC 3.1.1.5), encoded by fig|6666666.1104744.peg.3164.
- Glycerol-3-phosphate + CDP-1,2-ditetradec-7-enoylglycerol <=> Phosphatidylglycerophosphate ditetradec-7-enoyl + CMP in the c0ra. Phosphatidylglycerol synthase (n-C14:1) (EC 2.7.8.5), encoded by fig|6666666.1104744.peg.2383.
- 2-tetradecanoyl-sn-glycerol 3-phosphate + H2O <=> 2 H+ + Glycerol-3-phosphate + Myristic acid in the c0ra. Lysophospholipase L2 (2-acylglycerophosphotidate, n-C14:0) (EC 3.1.1.5), encoded by fig|6666666.1104744.peg.3164.
- H2O + 1-hexadec-9-enoyl-sn-glycerol 3-phosphate <=> 2 H+ + Glycerol-3-phosphate + hexadecenoate in the c0ra. Lysophospholipase L1 (2-acylglycerophosphotidate, n-C16:1) (periplasm) (EC 3.1.1.5), encoded by fig|6666666.1104744.peg.3164.
- H2O + 1-tetradecanoyl-sn-glycerol 3-phosphate <=> H+ + Glycerol-3-phosphate + Myristic acid in the c0ra. Lysophospholipase L1 (2-acylglycerophosphotidate, n-C14:0) (periplasm) (EC 3.1.1.5), encoded by fig|6666666.1104744.peg.3164.
- Glycerol-3-phosphate + CDP-1,2-didodecanoylglycerol <=> Phosphatidylglycerophosphate didodecanoyl + CMP in the c0ra. Phosphatidylglycerol synthase (n-C12:0) (EC 2.7.8.5), encoded by fig|6666666.1104744.peg.2383.
- Glycerol-3-phosphate + CDP-1,2-dihexadec-9-enoylglycerol <=> Phosphatidylglycerophosphate dihexadec-9-enoyl + CMP in the c0ra. Phosphatidylglycerol synthase (n-C16:1) (EC 2.7.8.5), encoded by fig|6666666.1104744.peg.2383.
- 2-Acyl-sn-glycero-3-phosphoethanolamine tetradecanoyl + H2O <=> Myristic acid + H+ + Glycerophosphoethanolamine in the c0ra. Lysophospholipase L2 (2-acylglycerophosphoethanolamine, n-C14:0) (EC 3.1.1.5), encoded by fig|6666666.1104744.peg.3164.
- 2-Acyl-sn-glycero-3-phosphoethanolamine octadec-11-enoyl + H2O <=> H+ + Glycerophosphoethanolamine + octadecenoate in the c0ra. Lysophospholipase L2 (2-acylglycerophosphoethanolamine, n-C18:1) (EC 3.1.1.5), encoded by fig|6666666.1104744.peg.3164.
- 2-Acyl-sn-glycero-3-phosphoethanolamine (n-C18:0) + H2O <=> H+ + Glycerophosphoethanolamine + ocdca in the c0ra. Lysophospholipase L2 (2-acylglycerophosphoethanolamine, n-C18:0) (EC 3.1.1.5), encoded by fig|6666666.1104744.peg.3164.
- 1-Acyl-sn-glycero-3-phosphoethanolamine tetradecanoyl + H2O <=> H+ + Glycerophosphoethanolamine + Myristic acid in the c0ra. Lysophospholipase L1 (2-acylglycerophosphoethanolamine, n-C14:0) (periplasm) (EC 3.1.1.5), encoded by fig|6666666.1104744.peg.3164.
- 1-Acyl-sn-glycero-3-phosphoethanolamine dodecanoyl + H2O <=> H+ + Glycerophosphoethanolamine + ddca in the c0ra. Lysophospholipase L1 (2-acylglycerophosphoethanolamine, n-C12:0) (periplasm) (EC 3.1.1.5), encoded by fig|6666666.1104744.peg.3164.
- 1-Acyl-sn-glycero-3-phosphoethanolamine hexadecanoyl + H2O <=> H+ + Palmitate + Glycerophosphoethanolamine in the c0ra. Lysophospholipase L1 (2-acylglycerophosphoethanolamine, n-C16:0) (periplasm) (EC 3.1.1.5), encoded by fig|6666666.1104744.peg.3164.
- 1-Acyl-sn-glycero-3-phosphoglycerol hexadecanoyl + H2O <=> H+ + Palmitate + Glycerophosphoglycerol in the c0ra. Lysophospholipase L1 (2-acylglycerophosphoglycerol, n-C16:0) (periplasm) (EC 3.1.1.5), encoded by fig|6666666.1104744.peg.3164.
- 2-Acyl-sn-glycero-3-phosphoglycerol hexadecanoyl + H2O <=> H+ + Palmitate + Glycerophosphoglycerol in the c0ra. Lysophospholipase L2 (2-acylglycerophosphoglycerol, n-C16:0) (EC 3.1.1.5), encoded by fig|6666666.1104744.peg.3164.
- 1-Acyl-sn-glycero-3-phosphoglycerol hexadec-9-enoyl + H2O <=> Glycerophosphoglycerol + H+ + hexadecenoate in the c0ra. Lysophospholipase L1 (2-acylglycerophosphoglycerol, n-C16:1) (periplasm) (EC 3.1.1.5), encoded by fig|6666666.1104744.peg.3164.
- 2-Acyl-sn-glycero-3-phosphoglycerol dodecanoyl + H2O <=> H+ + ddca + Glycerophosphoglycerol in the c0ra. Lysophospholipase L2 (2-acylglycerophosphoglycerol, n-C12:0) (EC 3.1.1.5), encoded by fig|6666666.1104744.peg.3164.
- 1-Acyl-sn-glycero-3-phosphoglycerol dodecanoyl + H2O <=> H+ + ddca + Glycerophosphoglycerol in the c0ra. Lysophospholipase L1 (2-acylglycerophosphoglycerol, n-C12:0) (periplasm) (EC 3.1.1.5), encoded by fig|6666666.1104744.peg.3164.
- 1-Acyl-sn-glycero-3-phosphoglycerol octadecanoyl + H2O <=> H+ + ocdca + Glycerophosphoglycerol in the c0ra. Lysophospholipase L1 (2-acylglycerophosphoglycerol, n-C18:0) (periplasm) (EC 3.1.1.5), encoded by fig|6666666.1104744.peg.3164.
- 2-Acyl-sn-glycero-3-phosphoglycerol octadecanoyl + H2O <=> H+ + ocdca + Glycerophosphoglycerol in the c0ra. Lysophospholipase L2 (2-acylglycerophosphoglycerol, n-C18:0) (EC 3.1.1.5), encoded by fig|6666666.1104744.peg.3164.
- 1-Acyl-sn-glycero-3-phosphoglycerol tetradec-7-enoyl + H2O <=> H+ + Glycerophosphoglycerol + tetradecenoate in the c0ra. Lysophospholipase L1 (2-acylglycerophosphoglycerol, n-C14:1) (periplasm) (EC 3.1.1.5), encoded by fig|6666666.1104744.peg.3164.
- 2-Acyl-sn-glycero-3-phosphoglycerol tetradecanoyl + H2O <=> H+ + Glycerophosphoglycerol + Myristic acid in the c0ra. Lysophospholipase L2 (2-acylglycerophosphoglycerol, n-C14:0) (EC 3.1.1.5), encoded by fig|6666666.1104744.peg.3164.
- 2-Acyl-sn-glycero-3-phosphoglycerol octadec-11-enoyl + H2O <=> H+ + Glycerophosphoglycerol + octadecenoate in the c0ra. Lysophospholipase L2 (2-acylglycerophosphoglycerol, n-C18:1) (EC 3.1.1.5), encoded by fig|6666666.1104744.peg.3164.
- 1-Acyl-sn-glycero-3-phosphoglycerol tetradecanoyl + H2O <=> H+ + Glycerophosphoglycerol + Myristic acid in the c0ra. Lysophospholipase L1 (2-acylglycerophosphoglycerol, n-C14:0) (periplasm) (EC 3.1.1.5), encoded by fig|6666666.1104744.peg.3164.
- 1-Acyl-sn-glycero-3-phosphoglycerol octadec-11-enoyl + H2O <=> H+ + Glycerophosphoglycerol + octadecenoate in the c0ra. Lysophospholipase L1 (2-acylglycerophosphoglycerol, n-C18:1) (periplasm) (EC 3.1.1.5), encoded by fig|6666666.1104744.peg.3164.
- 2-Acyl-sn-glycero-3-phosphoglycerol hexadec-9-enoyl + H2O <=> H+ + Glycerophosphoglycerol + hexadecenoate in the c0ra. Lysophospholipase L2 (2-acylglycerophosphoglycerol, n-C16:1) (EC 3.1.1.5), encoded by fig|6666666.1104744.peg.3164.
- ATP + CoA + hexadecenoate => Hexadecenoyl-CoA + PPi + AMP in the c0ra. fatty-acid--CoA ligase (hexadecenoate), peroxisomal, encoded by fig|6666666.1104744.peg.3146 or fig|6666666.1104744.peg.945 or fig|6666666.1104744.peg.1131 or fig|6666666.1104744.peg.1270.
- 2-Acyl-sn-glycero-3-phosphoethanolamine hexadec-9-enoyl + H2O <=> H+ + Glycerophosphoethanolamine + hexadecenoate in the c0ra. Lysophospholipase L2 (2-acylglycerophosphoethanolamine, n-C16:1) (EC 3.1.1.5), encoded by fig|6666666.1104744.peg.3164.
- 1-Acyl-sn-glycero-3-phosphoethanolamine tetradec-7-enoyl + H2O <=> H+ + Glycerophosphoethanolamine + tetradecenoate in the c0ra. Lysophospholipase L1 (2-acylglycerophosphoethanolamine, n-C14:1) (periplasm) (EC 3.1.1.5), encoded by fig|6666666.1104744.peg.3164.
- ATP + CoA + octadecenoate => Octadecenoyl-CoA + PPi + AMP in the c0ra. fatty-acid--CoA ligase (octadecenoate), encoded by fig|6666666.1104744.peg.945 or fig|6666666.1104744.peg.1131 or fig|6666666.1104744.peg.1270 or fig|6666666.1104744.peg.3146.
- Deoxylimonate + H2O <=> Deoxylimononic acid D-ring-lactone + H+ in the c0ra. Deoxylimonate A-ring-lactonohydrolase (EC 3.1.1.46), encoded by fig|6666666.1104744.peg.3164.
- 1-tetradecanoyl-sn-glycerol 3-phosphate + H+ + Myristoyl-ACP => 1,2-ditetradecanoyl-sn-glycerol 3-phosphate + ACP in the c0ra. 1-tetradecanoyl-sn-glycerol 3-phosphate O-acyltransferase (n-C14:0) (EC 2.3.1.51), encoded by fig|6666666.1104744.peg.1269.
- CMP-N-acetylneuraminate + GT1a <=> GQ1 + CMP + H+ in the c0ra. rxn03463 (EC 2.4.99.8), encoded by fig|6666666.1104744.peg.2126.
- Neu5Ac + GT1b <=> H2O + GQ1 in the c0ra. Acylneuraminyl hydrolase (EC 3.2.1.18), encoded by fig|6666666.1104744.peg.3147 or fig|6666666.1104744.peg.1956 or fig|6666666.1104744.peg.3054.
- LACT + H2O <=> D-Glucose + Galactose in the c0ra. Lactose galactohydrolase (EC 3.2.1.108, 3.2.1.23), encoded by fig|6666666.1104744.peg.1139 or fig|6666666.1104744.peg.3015 or fig|6666666.1104744.peg.224 or fig|6666666.1104744.peg.1811 or fig|6666666.1104744.peg.3674 or fig|6666666.1104744.peg.2919 or fig|6666666.1104744.peg.3674 or fig|6666666.1104744.peg.2919 or fig|6666666.1104744.peg.1811 or fig|6666666.1104744.peg.224 or fig|6666666.1104744.peg.3015 or fig|6666666.1104744.peg.1139.
- 2 H+ + 2 Glucose-1-phosphate <=> D-glucose-1,6-biphosphate + D-Glucose in the c0ra. D-Glucose-1-phosphate:D-glucose-1-phosphate 6-phosphotransferase (EC 2.7.1.41), encoded by fig|6666666.1104744.peg.2347 or fig|6666666.1104744.peg.205 or fig|6666666.1104744.peg.2354.
- D-Glucose => D-Fructose in the c0ra. D glucose aldose ketose isomerase (EC 5.3.1.5), encoded by fig|6666666.1104744.peg.2309. Closed in the default model.
- D-Fructose + ATP <=> ADP + H+ + D-fructose-6-phosphate in the c0ra. ATP:D-fructose 6-phosphotransferase (EC 2.7.1.1, 2.7.1.4), encoded by fig|6666666.1104744.peg.704.
- NAD + D-mannitol-1-phosphate <=> NADH + H+ + D-fructose-6-phosphate in the c0ra. D-Mannitol-1-phosphate:NAD+ 5-oxidoreductase (EC 1.1.1.17), encoded by fig|6666666.1104744.peg.1931 or fig|6666666.1104744.peg.1931.
- D-mannose-6-phosphate <=> D-fructose-6-phosphate in the c0ra. D mannose 6 phosphate aldose ketose isomerase (EC 5.3.1.8), encoded by fig|6666666.1104744.peg.3106.
- 6-O-phosphonato-alpha-D-glucopyranose <=> D-fructose-6-phosphate in the c0ra. alpha-D-Glucose 6-phosphate ketol-isomerase (EC 5.3.1.9), no gene assigned.
- alpha-Methyl-D-glucoside + H2O <=> D-Glucose + Methanol in the c0ra. beta-glucosidase (methyl-alpha-D-glucoside) (EC 3.2.1.21), encoded by fig|6666666.1104744.peg.3147 or fig|6666666.1104744.peg.3054 or fig|6666666.1104744.peg.1956.
- beta-Methylglucoside + H2O <=> D-Glucose + Methanol in the c0ra. beta-glucosidase (EC 3.2.1.21), encoded by fig|6666666.1104744.peg.3147 or fig|6666666.1104744.peg.1956 or fig|6666666.1104744.peg.3054.
- Maltose + Maltohexaose <=> Maltoheptaose + D-Glucose in the c0ra. Amylomaltase (maltohexaose) (EC 2.4.1.25), encoded by fig|6666666.1104744.peg.310.
- GA1 + H2O <=> Galactose + GA2 in the c0ra. Gal beta1 3GalNAc beta1 4Gal beta1 4Glc beta1 1Cer galactohydrolase (EC 3.2.1.23), encoded by fig|6666666.1104744.peg.3674 or fig|6666666.1104744.peg.2919 or fig|6666666.1104744.peg.3015 or fig|6666666.1104744.peg.1139 or fig|6666666.1104744.peg.1811 or fig|6666666.1104744.peg.224.
- GM2 + H2O <=> GA2 + Neu5Ac in the c0ra. rxn06752 (EC 3.2.1.18), encoded by fig|6666666.1104744.peg.3147 or fig|6666666.1104744.peg.1956 or fig|6666666.1104744.peg.3054.
- Neu5Ac + LacCer <=> GM3 + H2O in the c0ra. rxn06394 (EC 3.2.1.18), encoded by fig|6666666.1104744.peg.3147 or fig|6666666.1104744.peg.3054 or fig|6666666.1104744.peg.1956.
- H2O + GT1b <=> GD1b + Neu5Ac in the c0ra. rxn03467 (EC 3.2.1.18), encoded by fig|6666666.1104744.peg.3054 or fig|6666666.1104744.peg.1956 or fig|6666666.1104744.peg.3147.
- GM1 + Neu5Ac <=> H2O + GD1a in the c0ra. rxn06760 (EC 3.2.1.18), encoded by fig|6666666.1104744.peg.1956 or fig|6666666.1104744.peg.3054 or fig|6666666.1104744.peg.3147.
- GD1a + CMP-N-acetylneuraminate <=> GT1b + CMP + H+ in the c0ra. rxn03185 (EC 2.4.99.8), encoded by fig|6666666.1104744.peg.2126.
- CMP-N-acetylneuraminate + GM1 <=> CMP + H+ + GD1b in the c0ra. rxn06759 (EC 2.4.99.8), encoded by fig|6666666.1104744.peg.2126.
- Nucleoside phosphate + ATP <=> NDP + ADP in the c0ra. ATP:nucleoside-phosphate phosphotransferase (EC 2.7.4.4), encoded by fig|6666666.1104744.peg.1963.
- L-Serine + Homocysteine <=> Cystathionine + H2O in the c0ra. L-Serine hydro-lyase (adding homocysteine) (EC 4.2.1.22), encoded by fig|6666666.1104744.peg.2628 or fig|6666666.1104744.peg.2628.
- 2,6-Dioxo-6-phenylhexanoate + NADP <=> 2,6-Dioxo-6-phenylhexa-3-enoate + NADPH + H+ in the c0ra. 2,6-dioxo-6-phenylhexanoate:NADP+ delta2-oxidoreductase (EC 1.3.1.40), encoded by fig|6666666.1104744.peg.1283.
- 1,2-Diacyl-sn-glycerol ditetradec-7-enoyl + ATP <=> 1,2-ditetradec-7-enoyl-sn-glycerol 3-phosphate + ADP in the c0ra. diacylglycerol kinase (n-C14:1) (EC 2.7.1.107), encoded by fig|6666666.1104744.peg.1988.
- CTP + 1,2-ditetradec-7-enoyl-sn-glycerol 3-phosphate <=> CDP-1,2-ditetradec-7-enoylglycerol + PPi + H+ in the c0ra. CDP-diacylglycerol synthetase (n-C14:1) (EC 2.7.7.41), encoded by fig|6666666.1104744.peg.2297.
- L-Serine + CDP-1,2-ditetradec-7-enoylglycerol => CMP + 2 H+ + phosphatidylserine ditetradec-7-enoyl in the c0ra. Phosphatidylserine syntase (n-C14:1) (EC 2.7.8.8), encoded by fig|6666666.1104744.peg.360.
- phosphatidylserine ditetradec-7-enoyl + 2 H+ <=> phosphatidylethanolamine ditetradec-7-enoyl + CO2 in the c0ra. Phosphatidylserine decarboxylase (n-C14:1) (EC 4.1.1.65), encoded by fig|6666666.1104744.peg.358.
- Dihydrofolate + ATP + Formate <=> 10-Formyldihydrofolate + ADP + Phosphate in the c0ra. Formate:dihydrofolate ligase (ADP-forming) (EC 6.3.4.17), encoded by fig|6666666.1104744.peg.229.
- H2S2O3 + O-Acetyl-L-serine + trdrd => Acetate + Sulfite + H+ + L-Cysteine + trdox in the c0ra. O3 acetyl L serine thiosulfate 2 amino 2 carboxyethyltransferase reducing L cysteine forming (EC 2.5.1.47, 2.5.1.49), encoded by fig|6666666.1104744.peg.2042 or fig|6666666.1104744.peg.88 or fig|6666666.1104744.peg.2106.
- (R)-Mandelate + NAD <=> Benzoylformate + NADH + H+ in the c0ra. rxn02687 (EC 1.1.1.379, 1.2.1.-), encoded by fig|6666666.1104744.peg.2404.
- 4-methyl-pentanoyl-ACP + Malonyl-acyl-carrierprotein- => 6-methyl-3-oxo-heptanoyl-ACP + CO2 + ACP in the c0ra. 4-methyl-pentanoyl-ACP:malonyl-[acyl-carrier-protein] C-acyltransferase (decarboxylating) (EC 2.3.1.0), encoded by (fig|6666666.1104744.peg.3400 or fig|6666666.1104744.peg.2093) and (fig|6666666.1104744.peg.3394).
- Riboflavin + NADH + 2 H+ <=> Reduced riboflavin + NAD in the c0ra. reduced riboflavin NAD plus oxidoreductase (EC 1.5.1.30, 1.5.1.41), encoded by fig|6666666.1104744.peg.3470.
- NADH + NADP <=> NAD + NADPH in the c0ra. NAD(P) transhydrogenase (EC 1.6.1.1), encoded by (fig|6666666.1104744.peg.1094 or fig|6666666.1104744.peg.1393) and unknown gene.
- TTP + NAD <=> NADP + H+ + dTDP in the c0ra. NAD kinase (dTTP) (EC 2.7.1.23), encoded by fig|6666666.1104744.peg.2123.
- gly-pro-L + H2O => Glycine + L-Proline in the c0ra. methionyl aminopeptidase, encoded by fig|6666666.1104744.peg.65 or fig|6666666.1104744.peg.469.
- fa4 + ATP + CoA => fa4coa + PPi + AMP in the c0ra. FACOAL150(anteiso) (EC 6.2.1.3), encoded by fig|6666666.1104744.peg.3146 or fig|6666666.1104744.peg.945 or fig|6666666.1104744.peg.1131 or fig|6666666.1104744.peg.1270.
- Dodecanoyl-ACP + H+ + 1-dodecanoyl-sn-glycerol 3-phosphate => 1,2-didodecanoyl-sn-glycerol 3-phosphate + ACP in the c0ra. 1-tetradecanoyl-sn-glycerol 3-phosphate O-acyltransferase (n-C12:0) (EC 2.3.1.51), encoded by fig|6666666.1104744.peg.1269.
- CTP + 1,2-didodecanoyl-sn-glycerol 3-phosphate <=> CDP-1,2-didodecanoylglycerol + PPi + H+ in the c0ra. CDP-diacylglycerol synthetase (n-C12:0) (EC 2.7.7.41), encoded by fig|6666666.1104744.peg.2297.
- L-Serine + CDP-1,2-didodecanoylglycerol => CMP + 2 H+ + phosphatidylserine didodecanoyl in the c0ra. Phosphatidylserine syntase (n-C12:0) (EC 2.7.8.8), encoded by fig|6666666.1104744.peg.360.
- phosphatidylserine didodecanoyl + 2 H+ <=> phosphatidylethanolamine didodecanoyl + CO2 in the c0ra. Phosphatidylserine decarboxylase (n-C12:0) (EC 4.1.1.65), encoded by fig|6666666.1104744.peg.358.
- 1,2-Diacyl-sn-glycerol didodecanoyl + ATP <=> ADP + 1,2-didodecanoyl-sn-glycerol 3-phosphate in the c0ra. diacylglycerol kinase (n-C12:0) (EC 2.7.1.107), encoded by fig|6666666.1104744.peg.1988.
- 6-methyl-heptanoyl-ACP + Malonyl-acyl-carrierprotein- => 8-methyl-3-oxo-nonanoyl-ACP + CO2 + ACP in the c0ra. 6-methyl-heptanoyl-ACP:malonyl-[acyl-carrier-protein] C-acyltransferase (decarboxylating) (EC 2.3.1.0), encoded by (fig|6666666.1104744.peg.3400 or fig|6666666.1104744.peg.2093) and (fig|6666666.1104744.peg.3394).
- (1-Hydroxycyclohexan-1-yl)acetyl-CoA <=> Cyclohexanone + Acetyl-CoA + H+ in the c0ra. (1-Hydroxycyclohexan-1-yl)acetyl-CoA cyclohexanone-lyase (EC 4.1.3.35), encoded by fig|6666666.1104744.peg.401.
- Reducedferredoxin + CO2 + Acetyl-CoA + H+ <=> Oxidizedferredoxin + CoA + Pyruvate in the c0ra. pyruvate ferredoxin oxidoreductase (EC 1.2.7.1), encoded by fig|6666666.1104744.peg.37.
- ALCTT + TPP <=> Pyruvate + 2-Hydroxyethyl-ThPP in the c0ra. 2-Acetolactate pyruvate-lyase (carboxylating) (EC 2.2.1.6), encoded by (fig|6666666.1104744.peg.526) and (fig|6666666.1104744.peg.644 or fig|6666666.1104744.peg.524).
- SHCHC + CO2 + Pyruvate => 2-Oxoglutarate + H+ + Isochorismate in the c0ra. menaquinone biosynthesis protein related (EC 2.5.1.64, 4.1.1.71, 4.1.3.-), encoded by unknown gene.
- CO2 + H+ + Succinyl-CoA + Reducedferredoxin <=> CoA + 2-Oxoglutarate + Oxidizedferredoxin in the c0ra. 2-oxoglutarate synthase (rev) (EC 1.2.7.3), no gene assigned.
- 2-Oxobutyrate + 2-Hydroxyethyl-ThPP <=> 2-Aceto-2-hydroxybutanoate + TPP in the c0ra. (S)-2-Aceto-2-hydroxybutanoate pyruvate-lyase (carboxylating) (EC 2.2.1.6), encoded by (fig|6666666.1104744.peg.524 or fig|6666666.1104744.peg.644) and (fig|6666666.1104744.peg.526).